One subsystem of AGORA2 Escherichia coli O83 H1 str NRG 857C, a genome-scale metabolic model of Escherichia coli O83 H1 str NRG 857C, version 2.01: 1129 reactions (part 3 of 5).

443. Deoxyribose transport via ABC system, periplasmatic
   ATP [cytosol] + 2-deoxy-D-ribose [periplasm] + H2O [cytosol] -> ADP [cytosol] + 2-deoxy-D-ribose [cytosol] + H+ [cytosol] + phosphate [cytosol]

444. Deoxyuridine diffusion extracellular to periplasm
   Deoxyuridine [extracellular space] <-> Deoxyuridine [periplasm]

445. deoxyuridine transport in via proton symport, periplasmatic
   Deoxyuridine [periplasm] + H+ [periplasm] -> Deoxyuridine [cytosol] + H+ [cytosol]

446. Dextrorphan O-Glucuronide diffusion extracellular to periplasm
   Dextrorphan O-Glucuronide [extracellular space] <-> Dextrorphan O-Glucuronide [periplasm]

447. Glucuronate transport in via proton symport Dextrorphan O-Glucuronide, periplasmatic
   Dextrorphan O-Glucuronide [periplasm] + H+ [periplasm] -> Dextrorphan O-Glucuronide [cytosol] + H+ [cytosol]

448. beta-glucuronidase reaction product export Dextrorphan, periplasmatic
   Dextrorphan [cytosol] -> Dextrorphan [periplasm]

449. Dextrorphan diffusion extracellular to periplasm
   Dextrorphan [extracellular space] <-> Dextrorphan [periplasm]

450. Efavirenz Glucuronide diffusion extracellular to periplasm
   Efavirenz Glucuronide [extracellular space] <-> Efavirenz Glucuronide [periplasm]

451. Glucuronate transport in via proton symport Efavirenz Glucuronide, periplasmatic
   Efavirenz Glucuronide [periplasm] + H+ [periplasm] -> Efavirenz Glucuronide [cytosol] + H+ [cytosol]

452. beta-glucuronidase reaction product export Efavirenz, periplasmatic
   Efavirenz [cytosol] -> Efavirenz [periplasm]

453. Efavirenz diffusion extracellular to periplasm
   Efavirenz [extracellular space] <-> Efavirenz [periplasm]

454. Eltrombopag Glucuronide (M2) diffusion extracellular to periplasm
   Eltrombopag Glucuronide (M2) [extracellular space] <-> Eltrombopag Glucuronide (M2) [periplasm]

455. Glucuronate transport in via proton symport Eltrombopag Glucuronide (M2), periplasmatic
   Eltrombopag Glucuronide (M2) [periplasm] + H+ [periplasm] -> Eltrombopag Glucuronide (M2) [cytosol] + H+ [cytosol]

456. Eltrombopag M3 (Glucuronide Conjugate) diffusion extracellular to periplasm
   Eltrombopag M3 (Glucuronide Conjugate) [extracellular space] <-> Eltrombopag M3 (Glucuronide Conjugate) [periplasm]

457. Glucuronate transport in via proton symport Eltrombopag M3 (Glucuronide Conjugate), periplasmatic
   Eltrombopag M3 (Glucuronide Conjugate) [periplasm] + H+ [periplasm] -> Eltrombopag M3 (Glucuronide Conjugate) [cytosol] + H+ [cytosol]

458. Eltrombopag M4 (Glucuronide Conjugate) diffusion extracellular to periplasm
   Eltrombopag M4 (Glucuronide Conjugate) [extracellular space] <-> Eltrombopag M4 (Glucuronide Conjugate) [periplasm]

459. Glucuronate transport in via proton symport Eltrombopag M4 (Glucuronide Conjugate), periplasmatic
   Eltrombopag M4 (Glucuronide Conjugate) [periplasm] + H+ [periplasm] -> Eltrombopag M4 (Glucuronide Conjugate) [cytosol] + H+ [cytosol]

460. beta-glucuronidase reaction product export Eltrombopag, periplasmatic
   Eltrombopag [cytosol] -> Eltrombopag [periplasm]

461. Eltrombopag diffusion extracellular to periplasm
   Eltrombopag [extracellular space] <-> Eltrombopag [periplasm]

462. 17beta-estradiol 3-glucosiduronic acid diffusion extracellular to periplasm
   17beta-estradiol 3-glucosiduronic acid [extracellular space] <-> 17beta-estradiol 3-glucosiduronic acid [periplasm]

463. Glucuronate transport in via proton symport estradiol-17-glucuronide, periplasmatic
   17beta-estradiol 3-glucosiduronic acid [periplasm] + H+ [periplasm] -> 17beta-estradiol 3-glucosiduronic acid [cytosol] + H+ [cytosol]

464. beta-glucuronidase reaction product export estradiol, periplasmatic
   Estradiol c [cytosol] -> Estradiol c [periplasm]

465. estradiol diffusion extracellular to periplasm
   Estradiol c [extracellular space] <-> Estradiol c [periplasm]

466. 16-Glucuronide-estriol diffusion extracellular to periplasm
   16-Glucuronide-estriol [extracellular space] <-> 16-Glucuronide-estriol [periplasm]

467. Glucuronate transport in via proton symport estriol-16-glucuronide, periplasmatic
   16-Glucuronide-estriol [periplasm] + H+ [periplasm] -> 16-Glucuronide-estriol [cytosol] + H+ [cytosol]

468. beta-glucuronidase reaction product export estriol, periplasmatic
   Estriol c [cytosol] -> Estriol c [periplasm]

469. estriol diffusion extracellular to periplasm
   Estriol c [extracellular space] <-> Estriol c [periplasm]

470. estrone 3-glucosiduronic acid diffusion extracellular to periplasm
   estrone 3-glucosiduronic acid [extracellular space] <-> estrone 3-glucosiduronic acid [periplasm]

471. Glucuronate transport in via proton symport Estrone-3-glucuronide, periplasmatic
   estrone 3-glucosiduronic acid [periplasm] + H+ [periplasm] -> estrone 3-glucosiduronic acid [cytosol] + H+ [cytosol]

472. estrone diffusion extracellular to periplasm
   Estrone cytosol [extracellular space] <-> Estrone cytosol [periplasm]

473. beta-glucuronidase reaction product export estrone, periplasmatic
   Estrone cytosol [cytosol] -> Estrone cytosol [periplasm]

474. etha[c] diffusion extracellular to periplasm
   Ethanolamine [extracellular space] <-> Ethanolamine [periplasm]

475. Ethanolamine transport in via proton symport, periplasmatic
   Ethanolamine [periplasm] + H+ [periplasm] -> Ethanolamine [cytosol] + H+ [cytosol]

476. ethanesulfonate diffusion extracellular to periplasm
   ethanesulfonate [extracellular space] <-> ethanesulfonate [periplasm]

477. ethanesulfonate transport via ABC system, periplasmatic
   ATP [cytosol] + ethanesulfonate [periplasm] + H2O [cytosol] -> ADP [cytosol] + ethanesulfonate [cytosol] + H+ [cytosol] + phosphate [cytosol]

478. ethanol diffusion extracellular to periplasm
   Ethanol [extracellular space] <-> Ethanol [periplasm]

479. ethanol reversible transport via proton symport, periplasmatic
   Ethanol [periplasm] + H+ [periplasm] <-> Ethanol [cytosol] + H+ [cytosol]

480. Ezetimibe Glucuronide diffusion extracellular to periplasm
   Ezetimibe Glucuronide [extracellular space] <-> Ezetimibe Glucuronide [periplasm]

481. Glucuronate transport in via proton symport Ezetimibe Glucuronide, periplasmatic
   Ezetimibe Glucuronide [periplasm] + H+ [periplasm] -> Ezetimibe Glucuronide [cytosol] + H+ [cytosol]

482. beta-glucuronidase reaction product export Ezetimibe, periplasmatic
   Ezetimibe [cytosol] -> Ezetimibe [periplasm]

483. Ezetimibe diffusion extracellular to periplasm
   Ezetimibe [extracellular space] <-> Ezetimibe [periplasm]

484. formaldehyde diffusion extracellular to periplasm
   formaldehyde [extracellular space] <-> formaldehyde [periplasm]

485. Free Diffusion, periplasmatic
   formaldehyde [periplasm] <-> formaldehyde [cytosol]

486. 5-Fluorocytosine diffusion extracellular to periplasm
   5-Fluorocytosine [extracellular space] <-> 5-Fluorocytosine [periplasm]

487. 5-fluorocytosine transport via Faciliated Diffusion, periplasmatic
   5-Fluorocytosine [periplasm] <-> 5-Fluorocytosine [cytosol]

488. Fe2+ diffusion extracellular to periplasm
   Fe2+ [extracellular space] <-> Fe2+ [periplasm]

489. iron (II) transport via ABC system, periplasmatic
   ATP [cytosol] + Fe2+ [periplasm] + H2O [cytosol] -> ADP [cytosol] + Fe2+ [cytosol] + H+ [cytosol] + phosphate [cytosol]

490. Fe3+ diffusion extracellular to periplasm
   Fe3+ [extracellular space] <-> Fe3+ [periplasm]

491. iron (III) transport via ABC system, periplasmatic, EC 3.6.3.30
   ATP [cytosol] + Fe3+ [periplasm] + H2O [cytosol] -> ADP [cytosol] + Fe3+ [cytosol] + H+ [cytosol] + phosphate [cytosol]

492. iron III transport, periplasmatic
   Fe3+ [periplasm] -> Fe3+ [cytosol]

493. Ferrichrome diffusion extracellular to periplasm
   Ferrichrome [extracellular space] <-> Ferrichrome [periplasm]

494. Ferrichrome transport via ABC module, periplasmatic, EC 3.6.3.34
   ATP [cytosol] + Ferrichrome [periplasm] + H2O [cytosol] -> ADP [cytosol] + Ferrichrome [cytosol] + H+ [cytosol] + phosphate [cytosol]

495. Folate secretion, periplasmatic
   Folate [cytosol] -> Folate [periplasm]

496. Folate diffusion extracellular to periplasm
   Folate [extracellular space] <-> Folate [periplasm]

497. Formate diffusion extracellular to periplasm
   Formate [extracellular space] <-> Formate [periplasm]

498. formate transport in via proton symport, periplasmatic
   Formate [periplasm] + H+ [periplasm] <-> Formate [cytosol] + H+ [cytosol]

499. D-Fructuronate diffusion extracellular to periplasm
   D-Fructuronate [extracellular space] <-> D-Fructuronate [periplasm]

500. D-fructuronate transport via proton symport, reversible, periplasmatic
   D-Fructuronate [periplasm] + H+ [periplasm] <-> D-Fructuronate [cytosol] + H+ [cytosol]

501. D-Fructose diffusion extracellular to periplasm
   D-Fructose [extracellular space] <-> D-Fructose [periplasm]

502. D-fructose transport via PEP:Pyr PTS, periplasmatic
   D-Fructose [periplasm] + Phosphoenolpyruvate [cytosol] -> D-Fructose 1-phosphate [cytosol] + Pyruvate [cytosol]

503. L-Fucose 1-phosphate diffusion extracellular to periplasm
   L-Fucose 1-phosphate [extracellular space] <-> L-Fucose 1-phosphate [periplasm]

504. Fucose 1-phosphate transport via phosphate antiport, periplasmatic
   L-Fucose 1-phosphate [periplasm] + 2 phosphate [cytosol] <-> L-Fucose 1-phosphate [cytosol] + 2 phosphate [periplasm]

505. Fumarate diffusion extracellular to periplasm
   Fumarate [extracellular space] <-> Fumarate [periplasm]

506. Fumarate transport via proton symport (2 H), periplasmatic
   Fumarate [periplasm] + 2 H+ [periplasm] -> Fumarate [cytosol] + 2 H+ [cytosol]

507. Fumarate transport via diffusion, periplasmatic
   Fumarate [cytosol] <-> Fumarate [periplasm]

508. fumarate irreversible transport via symport, periplasmatic
   Fumarate [periplasm] + H+ [periplasm] -> Fumarate [cytosol] + H+ [cytosol]

509. fluvstatin-glucuronide diffusion extracellular to periplasm
   fluvstatin-glucuronide [extracellular space] <-> fluvstatin-glucuronide [periplasm]

510. Glucuronate transport in via proton symport fluvstatin-glucuronide, periplasmatic
   fluvstatin-glucuronide [periplasm] + H+ [periplasm] -> fluvstatin-glucuronide [cytosol] + H+ [cytosol]

511. des-isopropyl-dihydro-fluvastatin-tetranor-glucuronide diffusion extracellular to periplasm
   des-isopropyl-dihydro-fluvastatin-tetranor-glucuronide [extracellular space] <-> des-isopropyl-dihydro-fluvastatin-tetranor-glucuronide [periplasm]

512. Glucuronate transport in via proton symport des-isopropyl-dihydro-fluvastatin-tetranor-glucuronide, periplasmatic
   des-isopropyl-dihydro-fluvastatin-tetranor-glucuronide [periplasm] + H+ [periplasm] -> des-isopropyl-dihydro-fluvastatin-tetranor-glucuronide [cytosol] + H+ [cytosol]

513. beta-glucuronidase reaction product export des-isopropyl-dihydro-fluvastatin-tetranor, periplasmatic
   des-isopropyl-dihydro-fluvastatin-tetranor [cytosol] -> des-isopropyl-dihydro-fluvastatin-tetranor [periplasm]

514. des-isopropyl-dihydro-fluvastatin-tetranor diffusion extracellular to periplasm
   des-isopropyl-dihydro-fluvastatin-tetranor [extracellular space] <-> des-isopropyl-dihydro-fluvastatin-tetranor [periplasm]

515. beta-glucuronidase reaction product export fluvastatin, periplasmatic
   fluvastatin [cytosol] -> fluvastatin [periplasm]

516. fluvastatin diffusion extracellular to periplasm
   fluvastatin [extracellular space] <-> fluvastatin [periplasm]

517. D-Glucose 6-phosphate diffusion extracellular to periplasm
   D-Glucose 6-phosphate [extracellular space] <-> D-Glucose 6-phosphate [periplasm]

518. Glucose-6-phosphate transport via phosphate antiport, periplasmatic
   D-Glucose 6-phosphate [periplasm] + 2 phosphate [cytosol] -> D-Glucose 6-phosphate [cytosol] + 2 phosphate [periplasm]

519. D-Galactonate diffusion extracellular to periplasm
   D-Galactonate [extracellular space] <-> D-Galactonate [periplasm]

520. D-galactonate transport via proton symport, reversible, periplasmatic
   D-Galactonate [periplasm] + H+ [periplasm] <-> D-Galactonate [cytosol] + H+ [cytosol]

521. D-Galactarate diffusion extracellular to periplasm
   D-Galactarate [extracellular space] <-> D-Galactarate [periplasm]

522. galactarate transport in via proton symport, periplasmatic
   D-Galactarate [periplasm] + H+ [periplasm] <-> D-Galactarate [cytosol] + H+ [cytosol]

523. galactitol diffusion extracellular to periplasm
   galactitol [extracellular space] <-> galactitol [periplasm]

524. Galactitol transport via PEP:Pyr PTS, periplasmatic
   galactitol [periplasm] + Phosphoenolpyruvate [cytosol] -> Galactitol 1-phosphate [cytosol] + Pyruvate [cytosol]

525. galacturonate transport in via proton symport, periplasmatic
   D-Galacturonate [cytosol] + H+ [cytosol] <-> D-Galacturonate [periplasm] + H+ [periplasm]

526. D-Galacturonate diffusion extracellular to periplasm
   D-Galacturonate [extracellular space] <-> D-Galacturonate [periplasm]

527. D-Galactose diffusion extracellular to periplasm
   D-Galactose [extracellular space] <-> D-Galactose [periplasm]

528. D-galactose transport via ABC system, periplasmatic, EC 3.6.3.17
   ATP [cytosol] + D-Galactose [periplasm] + H2O [cytosol] -> ADP [cytosol] + D-Galactose [cytosol] + H+ [cytosol] + phosphate [cytosol]

529. Galactose Transport (Uniport), periplasmatic
   D-Galactose [periplasm] <-> D-Galactose [cytosol]

530. D-Galactose Transport via Proton Symport, periplasmatic
   D-Galactose [periplasm] + 2 H+ [periplasm] -> D-Galactose [cytosol] + 2 H+ [cytosol]

531. D-Glucosamine diffusion extracellular to periplasm
   D-Glucosamine [extracellular space] <-> D-Glucosamine [periplasm]

532. D-glucosamine transport via PEP:Pyr PTS, periplasmatic
   D-Glucosamine [periplasm] + Phosphoenolpyruvate [cytosol] -> D-Glucosamine 6-phosphate [cytosol] + Pyruvate [cytosol]

533. gamma-butyrobetaine transport, periplasmatic
   gamma-butyrobetaine [cytosol] -> gamma-butyrobetaine [periplasm]

534. glucuronide-conjugate of 3-methoxy-acetaminophen diffusion extracellular to periplasm
   glucuronide-conjugate of 3-methoxy-acetaminophen [extracellular space] <-> glucuronide-conjugate of 3-methoxy-acetaminophen [periplasm]

535. Glucuronate transport in via proton symport glucuronide-conjugate of 3-methoxy-acetaminophen, periplasmatic
   glucuronide-conjugate of 3-methoxy-acetaminophen [periplasm] + H+ [periplasm] -> glucuronide-conjugate of 3-methoxy-acetaminophen [cytosol] + H+ [cytosol]

536. D-gluconate diffusion extracellular to periplasm
   D-gluconate [extracellular space] <-> D-gluconate [periplasm]

537. D-gluconate transport via proton symport, reversible, periplasmatic
   D-gluconate [periplasm] + H+ [periplasm] <-> D-gluconate [cytosol] + H+ [cytosol]

538. D-glucarate(2-) diffusion extracellular to periplasm
   D-glucarate(2-) [extracellular space] <-> D-glucarate(2-) [periplasm]

539. glucarate transport in via proton symport, periplasmatic
   D-glucarate(2-) [periplasm] + H+ [periplasm] <-> D-glucarate(2-) [cytosol] + H+ [cytosol]

540. D-glucuronate diffusion extracellular to periplasm
   D-glucuronate [extracellular space] <-> D-glucuronate [periplasm]

541. glucuronate transport in via proton symport, periplasmatic
   D-glucuronate [periplasm] + H+ [periplasm] <-> D-glucuronate [cytosol] + H+ [cytosol]

542. D-glucose diffusion extracellular to periplasm
   D-glucose [extracellular space] <-> D-glucose [periplasm]

543. D-glucose transport via ABC system, periplasmatic, EC 3.6.3.17
   ATP [cytosol] + D-glucose [periplasm] + H2O [cytosol] -> ADP [cytosol] + D-glucose [cytosol] + H+ [cytosol] + phosphate [cytosol]

544. D-glucose transport via PEP:Pyr PTS, periplasmatic
   D-glucose [periplasm] + Phosphoenolpyruvate [cytosol] -> D-Glucose 6-phosphate [cytosol] + Pyruvate [cytosol]

545. L-glutamine diffusion extracellular to periplasm
   L-glutamine [extracellular space] <-> L-glutamine [periplasm]

546. L-glutamine transport via ABC system, periplasmatic, EC 3.6.3.21
   ATP [cytosol] + L-glutamine [periplasm] + H2O [cytosol] -> ADP [cytosol] + L-glutamine [cytosol] + H+ [cytosol] + phosphate [cytosol]

547. L-glutamine reversible transport via proton symport, periplasmatic
   L-glutamine [periplasm] + H+ [periplasm] <-> L-glutamine [cytosol] + H+ [cytosol]

548. Galantamine Glucuronide diffusion extracellular to periplasm
   Galantamine Glucuronide [extracellular space] <-> Galantamine Glucuronide [periplasm]

549. Glucuronate transport in via proton symport Galantamine Glucuronide, periplasmatic
   Galantamine Glucuronide [periplasm] + H+ [periplasm] -> Galantamine Glucuronide [cytosol] + H+ [cytosol]

550. beta-glucuronidase reaction product export Galantamine, periplasmatic
   Galantamine [cytosol] -> Galantamine [periplasm]

551. Galantamine diffusion extracellular to periplasm
   Galantamine [extracellular space] <-> Galantamine [periplasm]

552. L-glutamate diffusion extracellular to periplasm
   L-glutamate [extracellular space] <-> L-glutamate [periplasm]

553. L-glutamate transport via ABC system, periplasmatic, EC 3.6.3.21
   ATP [cytosol] + L-glutamate [periplasm] + H2O [cytosol] -> ADP [cytosol] + L-glutamate [cytosol] + H+ [cytosol] + phosphate [cytosol]

554. L-glutamate transport in via proton symport, periplasmatic
   L-glutamate [periplasm] + H+ [periplasm] -> L-glutamate [cytosol] + H+ [cytosol]

555. Major Facilitator (Mfs) Tcdb:2.A.18.6.3, periplasmatic
   L-glutamate [periplasm] + Sodium [periplasm] -> L-glutamate [cytosol] + Sodium [cytosol]

556. Glycyl-L-asparagine diffusion extracellular to periplasm
   Glycyl-L-asparagine [extracellular space] <-> Glycyl-L-asparagine [periplasm]

557. Glycyl-L-asparagine transport via ABC system, periplasmatic
   ATP [cytosol] + Glycyl-L-asparagine [periplasm] + H2O [cytosol] -> ADP [cytosol] + Glycyl-L-asparagine [cytosol] + H+ [cytosol] + phosphate [cytosol]

558. Glycyl-L-aspartate diffusion extracellular to periplasm
   Glycyl-L-aspartate [extracellular space] <-> Glycyl-L-aspartate [periplasm]

559. Glycyl-L-aspartate transport via ABC system, periplasmatic
   ATP [cytosol] + Glycyl-L-aspartate [periplasm] + H2O [cytosol] -> ADP [cytosol] + Glycyl-L-aspartate [cytosol] + H+ [cytosol] + phosphate [cytosol]

560. glycine betaine diffusion extracellular to periplasm
   glycine betaine [extracellular space] <-> glycine betaine [periplasm]

561. Glycine betaine transport via ABC system, periplasmatic
   ATP [cytosol] + glycine betaine [periplasm] + H2O [cytosol] -> ADP [cytosol] + glycine betaine [cytosol] + H+ [cytosol] + phosphate [cytosol]

562. Glycine betaine transport via proton symport, reversible, periplasmatic
   glycine betaine [periplasm] + H+ [periplasm] <-> glycine betaine [cytosol] + H+ [cytosol]

563. Glycerol 3-phosphate diffusion extracellular to periplasm
   Glycerol 3-phosphate [extracellular space] <-> Glycerol 3-phosphate [periplasm]

564. sn-Glycerol 3-phosphate transport via ABC system, periplasmatic, EC 3.6.3.20
   ATP [cytosol] + Glycerol 3-phosphate [periplasm] + H2O [cytosol] -> ADP [cytosol] + Glycerol 3-phosphate [cytosol] + H+ [cytosol] + phosphate [cytosol]

565. glycerol-3-phosphate transport in via proton symport irreversible, periplasmatic
   Glycerol 3-phosphate [periplasm] + H+ [periplasm] -> Glycerol 3-phosphate [cytosol] + H+ [cytosol]

566. glycolate diffusion extracellular to periplasm
   glycolate [extracellular space] <-> glycolate [periplasm]

567. glycolate transport via proton symport, reversible, periplasmatic
   glycolate [periplasm] + H+ [periplasm] <-> glycolate [cytosol] + H+ [cytosol]

568. Gly-Cys diffusion extracellular to periplasm
   Gly-Cys [extracellular space] <-> Gly-Cys [periplasm]

569. Gly-Cys ABC transporter, periplasmatic
   ATP [cytosol] + Gly-Cys [periplasm] + H2O [cytosol] -> ADP [cytosol] + Gly-Cys [cytosol] + H+ [cytosol] + phosphate [cytosol]

570. Glycerol diffusion extracellular to periplasm
   Glycerol [extracellular space] <-> Glycerol [periplasm]

571. Glycerol Transport via Channel, periplasmatic
   Glycerol [cytosol] <-> Glycerol [periplasm]

572. Glycyl-L-glutamine diffusion extracellular to periplasm
   Glycyl-L-glutamine [extracellular space] <-> Glycyl-L-glutamine [periplasm]

573. Glycyl-L-glutamine transport via ABC system, periplasmatic
   ATP [cytosol] + Glycyl-L-glutamine [periplasm] + H2O [cytosol] -> ADP [cytosol] + Glycyl-L-glutamine [cytosol] + H+ [cytosol] + phosphate [cytosol]

574. Glycyl-L-glutamate diffusion extracellular to periplasm
   Glycyl-L-glutamate [extracellular space] <-> Glycyl-L-glutamate [periplasm]

575. Glycyl-L-glutamate transport via ABC system, periplasmatic
   ATP [cytosol] + Glycyl-L-glutamate [periplasm] + H2O [cytosol] -> ADP [cytosol] + Glycyl-L-glutamate [cytosol] + H+ [cytosol] + phosphate [cytosol]

576. Glycylleucine diffusion extracellular to periplasm
   Glycylleucine [extracellular space] <-> Glycylleucine [periplasm]

577. Transport of Glycylleucine by the Apical Pept1 Amino Acid Transporters, periplasmatic
   Glycylleucine [periplasm] + H+ [periplasm] -> Glycylleucine [cytosol] + H+ [cytosol]

578. Glycyl-L-methionine diffusion extracellular to periplasm
   Glycyl-L-methionine [extracellular space] <-> Glycyl-L-methionine [periplasm]

579. Glycyl-L-methionine transport via ABC system, periplasmatic
   ATP [cytosol] + Glycyl-L-methionine [periplasm] + H2O [cytosol] -> ADP [cytosol] + Glycyl-L-methionine [cytosol] + H+ [cytosol] + phosphate [cytosol]

580. Glycylphenylalanine diffusion extracellular to periplasm
   Glycylphenylalanine [extracellular space] <-> Glycylphenylalanine [periplasm]

581. Glycyl-L-phenylalanine transport via ABC system, periplasmatic
   ATP [cytosol] + Glycylphenylalanine [periplasm] + H2O [cytosol] -> ADP [cytosol] + Glycylphenylalanine [cytosol] + H+ [cytosol] + phosphate [cytosol]

582. Glycylproline diffusion extracellular to periplasm
   Glycylproline [extracellular space] <-> Glycylproline [periplasm]

583. Glycyl-L-proline transport via ABC system, periplasmatic
   ATP [cytosol] + Glycylproline [periplasm] + H2O [cytosol] -> ADP [cytosol] + Glycylproline [cytosol] + H+ [cytosol] + phosphate [cytosol]

584. Glycyl-L-tyrosine diffusion extracellular to periplasm
   Glycyl-L-tyrosine [extracellular space] <-> Glycyl-L-tyrosine [periplasm]

585. Glycyl-L-tyrosine transport via ABC system, periplasmatic
   ATP [cytosol] + Glycyl-L-tyrosine [periplasm] + H2O [cytosol] -> ADP [cytosol] + Glycyl-L-tyrosine [cytosol] + H+ [cytosol] + phosphate [cytosol]

586. Glycine diffusion extracellular to periplasm
   Glycine [extracellular space] <-> Glycine [periplasm]

587. Glycine Reversible Transport via Proton Symport, periplasmatic
   Glycine [periplasm] + H+ [periplasm] <-> Glycine [cytosol] + H+ [cytosol]

588. Gemfibrozil 1-O-Beta-Glucuronide diffusion extracellular to periplasm
   Gemfibrozil 1-O-Beta-Glucuronide [extracellular space] <-> Gemfibrozil 1-O-Beta-Glucuronide [periplasm]

589. Glucuronate transport in via proton symport Gemfibrozil 1-O-Beta-Glucuronide, periplasmatic
   Gemfibrozil 1-O-Beta-Glucuronide [periplasm] + H+ [periplasm] -> Gemfibrozil 1-O-Beta-Glucuronide [cytosol] + H+ [cytosol]

590. M3 Glucuronide diffusion extracellular to periplasm
   M3 Glucuronide [extracellular space] <-> M3 Glucuronide [periplasm]

591. Glucuronate transport in via proton symport M3 Glucuronide, periplasmatic
   M3 Glucuronide [periplasm] + H+ [periplasm] -> M3 Glucuronide [cytosol] + H+ [cytosol]

592. beta-glucuronidase reaction product export Gemfibrozil M3 (Benzoic Acid Metabolite), periplasmatic
   Gemfibrozil M3 (Benzoic Acid Metabolite) [cytosol] -> Gemfibrozil M3 (Benzoic Acid Metabolite) [periplasm]

593. Gemfibrozil M3 (Benzoic Acid Metabolite) diffusion extracellular to periplasm
   Gemfibrozil M3 (Benzoic Acid Metabolite) [extracellular space] <-> Gemfibrozil M3 (Benzoic Acid Metabolite) [periplasm]

594. M2 Glucuronide diffusion extracellular to periplasm
   M2 Glucuronide [extracellular space] <-> M2 Glucuronide [periplasm]

595. Glucuronate transport in via proton symport M2 Glucuronide, periplasmatic
   M2 Glucuronide [periplasm] + H+ [periplasm] -> M2 Glucuronide [cytosol] + H+ [cytosol]

596. beta-glucuronidase reaction product export Gemfibrozil M2 (Benzyl Alcohol Metabolite), periplasmatic
   Gemfibrozil M2 (Benzyl Alcohol Metabolite) [cytosol] -> Gemfibrozil M2 (Benzyl Alcohol Metabolite) [periplasm]

597. Gemfibrozil M2 (Benzyl Alcohol Metabolite) diffusion extracellular to periplasm
   Gemfibrozil M2 (Benzyl Alcohol Metabolite) [extracellular space] <-> Gemfibrozil M2 (Benzyl Alcohol Metabolite) [periplasm]

598. M1 Glucuronide diffusion extracellular to periplasm
   M1 Glucuronide [extracellular space] <-> M1 Glucuronide [periplasm]

599. Glucuronate transport in via proton symport M1 Glucuronide, periplasmatic
   M1 Glucuronide [periplasm] + H+ [periplasm] -> M1 Glucuronide [cytosol] + H+ [cytosol]

600. beta-glucuronidase reaction product export Gemfibrozil M1 (4-Ring Hydroxylated Metabolite), periplasmatic
   Gemfibrozil M1 (4-Ring Hydroxylated Metabolite) [cytosol] -> Gemfibrozil M1 (4-Ring Hydroxylated Metabolite) [periplasm]

601. Gemfibrozil M1 (4-Ring Hydroxylated Metabolite) diffusion extracellular to periplasm
   Gemfibrozil M1 (4-Ring Hydroxylated Metabolite) [extracellular space] <-> Gemfibrozil M1 (4-Ring Hydroxylated Metabolite) [periplasm]

602. beta-glucuronidase reaction product export Gemfibrozil, periplasmatic
   Gemfibrozil [cytosol] -> Gemfibrozil [periplasm]

603. Gemfibrozil diffusion extracellular to periplasm
   Gemfibrozil [extracellular space] <-> Gemfibrozil [periplasm]

604. Guanosine diffusion extracellular to periplasm
   Guanosine [extracellular space] <-> Guanosine [periplasm]

605. Guanosine Transport in via Proton Symport Reversible, periplasmatic
   Guanosine [periplasm] + H+ [periplasm] <-> Guanosine [cytosol] + H+ [cytosol]

606. glucuronide-thiomethyl-acetaminophen conjugate diffusion extracellular to periplasm
   glucuronide-thiomethyl-acetaminophen conjugate [extracellular space] <-> glucuronide-thiomethyl-acetaminophen conjugate [periplasm]

607. Glucuronate transport in via proton symport glucuronide-thiomethyl-acetaminophen conjugate, periplasmatic
   glucuronide-thiomethyl-acetaminophen conjugate [periplasm] + H+ [periplasm] -> glucuronide-thiomethyl-acetaminophen conjugate [cytosol] + H+ [cytosol]

608. Water diffusion extracellular to periplasm
   H2O [extracellular space] <-> H2O [periplasm]

609. H2O Transport via Diffusion, periplasmatic
   H2O [periplasm] <-> H2O [cytosol]

610. Hydrogen sulfide diffusion extracellular to periplasm
   Hydrogen sulfide [extracellular space] <-> Hydrogen sulfide [periplasm]

611. h2s transport (diffusion), periplasmatic
   Hydrogen sulfide [periplasm] <-> Hydrogen sulfide [cytosol]

612. hydrogen transport, periplasmatic
   Hydrogen [cytosol] <-> Hydrogen [periplasm]

613. Hydrogen diffusion extracellular to periplasm
   Hydrogen [extracellular space] <-> Hydrogen [periplasm]

614. Hexadecanoate (n-C16:0) diffusion extracellular to periplasm
   Hexadecanoate (n-C16:0) [extracellular space] <-> Hexadecanoate (n-C16:0) [periplasm]

615. Hexadecanoate transport via proton symport, periplasmatic
   H+ [periplasm] + Hexadecanoate (n-C16:0) [periplasm] -> H+ [cytosol] + Hexadecanoate (n-C16:0) [cytosol]

616. hexanesulfonate diffusion extracellular to periplasm
   hexanesulfonate [extracellular space] <-> hexanesulfonate [periplasm]

617. hexanesulfonate transport via ABC system, periplasmatic
   ATP [cytosol] + H2O [cytosol] + hexanesulfonate [periplasm] -> ADP [cytosol] + H+ [cytosol] + hexanesulfonate [cytosol] + phosphate [cytosol]

618. Mercury (Hg+2) ABC transporter, periplasmatic
   ATP [cytosol] + H2O [cytosol] + Hg2+ [cytosol] -> ADP [cytosol] + H+ [cytosol] + Hg2+ [periplasm] + phosphate [cytosol]

619. Hg2+ diffusion extracellular to periplasm
   Hg2+ [extracellular space] <-> Hg2+ [periplasm]

620. L-histidine diffusion extracellular to periplasm
   L-histidine [extracellular space] <-> L-histidine [periplasm]

621. Transport of L-Histidine by Y+ Transporter, periplasmatic
   L-histidine [cytosol] <-> L-histidine [periplasm]

622. L-histidine transport via ABC system, periplasmatic, EC 3.6.3.21
   ATP [cytosol] + H2O [cytosol] + L-histidine [periplasm] -> ADP [cytosol] + H+ [cytosol] + L-histidine [cytosol] + phosphate [cytosol]

623. L histidine transport in via proton symport, periplasmatic
   H+ [periplasm] + L-histidine [periplasm] -> H+ [cytosol] + L-histidine [cytosol]

624. Hesperetin 3,7-Diglucuronide diffusion extracellular to periplasm
   Hesperetin 3,7-Diglucuronide [extracellular space] <-> Hesperetin 3,7-Diglucuronide [periplasm]

625. Glucuronate transport in via proton symport Hesperetin 3 7-Diglucuronide, periplasmatic
   H+ [periplasm] + Hesperetin 3,7-Diglucuronide [periplasm] -> H+ [cytosol] + Hesperetin 3,7-Diglucuronide [cytosol]

626. Hesperetin 3-O-Glucuronide 7-Sulfate diffusion extracellular to periplasm
   Hesperetin 3-O-Glucuronide 7-Sulfate [extracellular space] <-> Hesperetin 3-O-Glucuronide 7-Sulfate [periplasm]

627. Glucuronate transport in via proton symport Hesperetin 3-O-Glucuronide 7-Sulfate, periplasmatic
   H+ [periplasm] + Hesperetin 3-O-Glucuronide 7-Sulfate [periplasm] -> H+ [cytosol] + Hesperetin 3-O-Glucuronide 7-Sulfate [cytosol]

628. Hesperetin 3-O-Glucuronide (Aglycone Of Hesperidin) diffusion extracellular to periplasm
   Hesperetin 3-O-Glucuronide (Aglycone Of Hesperidin) [extracellular space] <-> Hesperetin 3-O-Glucuronide (Aglycone Of Hesperidin) [periplasm]

629. Glucuronate transport in via proton symport Hesperetin 3-O-Glucuronide (Aglycone Of Hesperidin), periplasmatic
   H+ [periplasm] + Hesperetin 3-O-Glucuronide (Aglycone Of Hesperidin) [periplasm] -> H+ [cytosol] + Hesperetin 3-O-Glucuronide (Aglycone Of Hesperidin) [cytosol]

630. beta-glucuronidase reaction product export Hesperetin 3-O-Glucuronide (Aglycone Of Hesperidin), periplasmatic
   Hesperetin 3-O-Glucuronide (Aglycone Of Hesperidin) [cytosol] -> Hesperetin 3-O-Glucuronide (Aglycone Of Hesperidin) [periplasm]

631. beta-glucuronidase reaction product export Hesperetin 3-O-Sulfate, periplasmatic
   Hesperetin 3-O-Sulfate [cytosol] -> Hesperetin 3-O-Sulfate [periplasm]

632. Hesperetin 3-O-Sulfate diffusion extracellular to periplasm
   Hesperetin 3-O-Sulfate [extracellular space] <-> Hesperetin 3-O-Sulfate [periplasm]

633. Hesperetin 7-O-Glucuronide 3-Sulfate diffusion extracellular to periplasm
   Hesperetin 7-O-Glucuronide 3-Sulfate [extracellular space] <-> Hesperetin 7-O-Glucuronide 3-Sulfate [periplasm]

634. Glucuronate transport in via proton symport Hesperetin 7-O-Glucuronide 3-Sulfate, periplasmatic
   H+ [periplasm] + Hesperetin 7-O-Glucuronide 3-Sulfate [periplasm] -> H+ [cytosol] + Hesperetin 7-O-Glucuronide 3-Sulfate [cytosol]

635. Hesperetin 7-O-Glucuronide (Aglycone Of Hesperidin) diffusion extracellular to periplasm
   Hesperetin 7-O-Glucuronide (Aglycone Of Hesperidin) [extracellular space] <-> Hesperetin 7-O-Glucuronide (Aglycone Of Hesperidin) [periplasm]

636. Glucuronate transport in via proton symport Hesperetin 7-O-Glucuronide (Aglycone Of Hesperidin), periplasmatic
   H+ [periplasm] + Hesperetin 7-O-Glucuronide (Aglycone Of Hesperidin) [periplasm] -> H+ [cytosol] + Hesperetin 7-O-Glucuronide (Aglycone Of Hesperidin) [cytosol]

637. beta-glucuronidase reaction product export Hesperetin 7-O-Glucuronide (Aglycone Of Hesperidin), periplasmatic
   Hesperetin 7-O-Glucuronide (Aglycone Of Hesperidin) [cytosol] -> Hesperetin 7-O-Glucuronide (Aglycone Of Hesperidin) [periplasm]

638. beta-glucuronidase reaction product export Hesperetin 7-O-Sulfate, periplasmatic
   Hesperetin 7-O-Sulfate [cytosol] -> Hesperetin 7-O-Sulfate [periplasm]

639. Hesperetin 7-O-Sulfate diffusion extracellular to periplasm
   Hesperetin 7-O-Sulfate [extracellular space] <-> Hesperetin 7-O-Sulfate [periplasm]

640. beta-glucuronidase reaction product export Hesperetin, periplasmatic
   Hesperetin [cytosol] -> Hesperetin [periplasm]

641. Hesperetin diffusion extracellular to periplasm
   Hesperetin [extracellular space] <-> Hesperetin [periplasm]

642. Hypoxanthine diffusion extracellular to periplasm
   Hypoxanthine [extracellular space] <-> Hypoxanthine [periplasm]

643. Hypoxanthine transport irreversible, periplasmatic
   Hypoxanthine [periplasm] -> Hypoxanthine [cytosol]

644. proton diffusion extracellular to periplasm
   H+ [extracellular space] <-> H+ [periplasm]

645. ibuprofen acyl glucuronide diffusion extracellular to periplasm
   ibuprofen acyl glucuronide [extracellular space] <-> ibuprofen acyl glucuronide [periplasm]

646. Glucuronate transport in via proton symport ibuprofen acyl glucuronide, periplasmatic
   H+ [periplasm] + ibuprofen acyl glucuronide [periplasm] -> H+ [cytosol] + ibuprofen acyl glucuronide [cytosol]

647. beta-glucuronidase reaction product export ibuprofen-S, periplasmatic
   ibuprofen-S [cytosol] -> ibuprofen-S [periplasm]

648. ibuprofen-S diffusion extracellular to periplasm
   ibuprofen-S [extracellular space] <-> ibuprofen-S [periplasm]

649. L-Idonate diffusion extracellular to periplasm
   L-Idonate [extracellular space] <-> L-Idonate [periplasm]

650. L-idonate transport via proton symport, reversible, periplasmatic, EC 3.6.3
   H+ [periplasm] + L-Idonate [periplasm] <-> H+ [cytosol] + L-Idonate [cytosol]

651. L-isoleucine diffusion extracellular to periplasm
   L-isoleucine [extracellular space] <-> L-isoleucine [periplasm]

652. L-isoleucine transport via ABC system, periplasmatic
   ATP [cytosol] + H2O [cytosol] + L-isoleucine [periplasm] -> ADP [cytosol] + H+ [cytosol] + L-isoleucine [cytosol] + phosphate [cytosol]

653. L-isoleucine reversible transport via proton symport, periplasmatic
   H+ [periplasm] + L-isoleucine [periplasm] <-> H+ [cytosol] + L-isoleucine [cytosol]

654. Indomethacin Glucuronide diffusion extracellular to periplasm
   Indomethacin Glucuronide [extracellular space] <-> Indomethacin Glucuronide [periplasm]

655. Glucuronate transport in via proton symport Indomethacin Glucuronide, periplasmatic
   H+ [periplasm] + Indomethacin Glucuronide [periplasm] -> H+ [cytosol] + Indomethacin Glucuronide [cytosol]

656. beta-glucuronidase reaction product export Indomethacin, periplasmatic
   Indomethacin [cytosol] -> Indomethacin [periplasm]

657. Indomethacin diffusion extracellular to periplasm
   Indomethacin [extracellular space] <-> Indomethacin [periplasm]

658. indole-3-acetate diffusion extracellular to periplasm
   indole-3-acetate [extracellular space] <-> indole-3-acetate [periplasm]

659. Indole-3-acetate transport in via proton symport reversible, periplasmatic
   H+ [periplasm] + indole-3-acetate [periplasm] <-> H+ [cytosol] + indole-3-acetate [cytosol]

660. Indole diffusion extracellular to periplasm
   Indole [extracellular space] <-> Indole [periplasm]

661. Indole transport via proton symport, reversible, periplasmatic
   H+ [periplasm] + Indole [periplasm] <-> H+ [cytosol] + Indole [cytosol]

662. Inosine diffusion extracellular to periplasm
   Inosine [extracellular space] <-> Inosine [periplasm]

663. Inosine Transport in via Proton Symport, Reversible, periplasmatic
   H+ [periplasm] + Inosine [periplasm] <-> H+ [cytosol] + Inosine [cytosol]

664. Indanyl Glucuronide M1 diffusion extracellular to periplasm
   Indanyl Glucuronide M1 [extracellular space] <-> Indanyl Glucuronide M1 [periplasm]

665. Glucuronate transport in via proton symport Indanyl Glucuronide M1, periplasmatic
   H+ [periplasm] + Indanyl Glucuronide M1 [periplasm] -> H+ [cytosol] + Indanyl Glucuronide M1 [cytosol]

666. beta-glucuronidase reaction product export Indinavir, periplasmatic
   Indinavir [cytosol] -> Indinavir [periplasm]

667. Indinavir diffusion extracellular to periplasm
   Indinavir [extracellular space] <-> Indinavir [periplasm]

668. Isethionic acid diffusion extracellular to periplasm
   Isethionic acid [extracellular space] <-> Isethionic acid [periplasm]

669. isethionate transport via ABC system, periplasmatic
   ATP [cytosol] + H2O [cytosol] + Isethionic acid [periplasm] -> ADP [cytosol] + H+ [cytosol] + Isethionic acid [cytosol] + phosphate [cytosol]

670. Isoniazid diffusion extracellular to periplasm
   Isoniazid [extracellular space] <-> Isoniazid [periplasm]

671. Isoniazid permease, periplasmatic
   Isoniazid [periplasm] <-> Isoniazid [cytosol]

672. Isosorbide 5-Mononitrate 2-Beta-D-Glucuronide diffusion extracellular to periplasm
   Isosorbide 5-Mononitrate 2-Beta-D-Glucuronide [extracellular space] <-> Isosorbide 5-Mononitrate 2-Beta-D-Glucuronide [periplasm]

673. Glucuronate transport in via proton symport Isosorbide 5-Mononitrate 2-Beta-D-Glucuronide, periplasmatic
   H+ [periplasm] + Isosorbide 5-Mononitrate 2-Beta-D-Glucuronide [periplasm] -> H+ [cytosol] + Isosorbide 5-Mononitrate 2-Beta-D-Glucuronide [cytosol]

674. beta-glucuronidase reaction product export Isosorbide 5-Mononitrate, periplasmatic
   Isosorbide 5-Mononitrate [cytosol] -> Isosorbide 5-Mononitrate [periplasm]

Subsystem: Transport, periplasmatic